One subsystem of filtered-Reactions.tbl (DriesClose/Validation-PaRMMoSaHN), a genome-scale metabolic model of an organism or community that the file does not name: 3 reactions and 2 genes.

1. 10-Formyltetrahydrofolate:L-glutamate ligase (ADP-forming), EC 6.3.2.12
   ATP + L-Glutamate + 10-Formyltetrahydrofolate => H+ + ADP + Phosphate + 10-Formyl-THF-L-glutamate  (cytosol)
   Genes: OCPOBL_24430 or OCPOBL_25700
   MetaNetX MNXR107108

2. 7,8-dihydropteroate:L-glutamate ligase (ADP-forming), EC 6.3.2.12
   ATP + L-Glutamate + Dihydropteroate => H+ + ADP + Phosphate + Dihydrofolate  (cytosol)
   Genes: OCPOBL_24430 or OCPOBL_25700
   MetaNetX MNXR97403

3. 2-amino-4-hydroxy-6-(D-erythro-1,2,3-trihydroxypropyl)-7,8-dihydropteridine glycolaldehyde-lyase, EC 4.1.2.25
   Dihydroneopterin => Glycolaldehyde + 6-hydroxymethyl dihydropterin  (cytosol)
   MetaNetX MNXR97415

Genes: OCPOBL_24430, OCPOBL_25700

Subsystem: FOLATE-SYN-GS1